Pentose and glucuronate interconversions in an organism or community that the file does not name
Subsystem of SRR9274824.asm1 (Gibbons-Lab/2021_microbiome_course_data), a genome-scale metabolic model of an organism or community that the file does not name. It holds 6 reactions and 3 genes.
The model file names no subsystems; reactions are grouped by the subsystem or pathway that their identifiers have in BiGG, VMH, KEGG or MetaCyc, so a group may be only a fragment of its pathway.

1. Alpha-N-arabinofuranosidase (ABFA)
   Alpha-L-Arabinan (3 subunits) + 2 H2O → 3 L-Arabinose  (extracellular space)
   Genes: k141_41_44

2. D-arabinitol transport in via proton symporter (ABTpp2)
   D-Arabitol [extracellular space] + H+ [extracellular space] → D-Arabitol [cytosol] + H+ [cytosol]
   Genes: k141_55_160

3. D-arabitol dehydrogenase (ABTDG), EC 1.1.1.11
   D-Arabitol + NAD+ ⇌ H+ + NADH + D-Xylulose  (cytosol)

4. Arabinose reductase (ARABR), EC 1.1.1.2, 1.1.1.21
   L-Arabinose + H+ + NADPH → L Arabinitol + NADP+  (cytosol)
   Genes: k141_48_45

5. Ribitol transport in via proton symporter (Rbtt2)
   H+ [extracellular space] + Ribitol [extracellular space] → H+ [cytosol] + Ribitol [cytosol]
   Genes: k141_55_160

6. Ribitol dehydrogenase (RBTDG), EC 1.1.1.56
   NAD+ + Ribitol ⇌ H+ + NADH + D-Ribulose  (cytosol)

Genes: k141_41_44, k141_55_160, k141_48_45